guanine and guanosine salvage in an organism or community that the file does not name
Subsystem of filtered-Reactions.tbl (DriesClose/Validation-PaRMMoSaHN), a genome-scale metabolic model of an organism or community that the file does not name. It holds 11 reactions and 2 genes.

1. Adenosine:phosphate alpha-D-ribosyltransferase, EC 2.4.2.1
   Phosphate + Adenosine <=> Adenine + Ribose 1-phosphate  (cytosol)
   Genes: NOEMGP_01400
   KEGG R01561; MetaNetX MNXR103343

2. Deoxyadenosine:orthophosphate ribosyltransferase, EC 2.4.2.1
   Phosphate + Deoxyadenosine <=> Adenine + deoxyribose-1-phosphate  (cytosol)
   Genes: NOEMGP_01400
   KEGG R02557; MetaNetX MNXR103344

3. Deoxyguanosine:orthophosphate ribosyltransferase, EC 2.4.2.2, 2.4.2.4
   Phosphate + Deoxyguanosine <=> Guanine + deoxyribose-1-phosphate  (cytosol)
   Genes: NOEMGP_01400 or NOEMGP_05580
   KEGG R01969; MetaNetX MNXR103346

4. guanosine:phosphate alpha-D-ribosyltransferase, EC 2.4.2.1
   Phosphate + Guanosine <=> Ribose 1-phosphate + Guanine  (cytosol)
   Genes: NOEMGP_01400
   KEGG R02147; MetaNetX MNXR103345

5. inosine:phosphate alpha-D-ribosyltransferase, EC 2.4.2.1
   Phosphate + Inosine <=> Ribose 1-phosphate + HYXN  (cytosol)
   Genes: NOEMGP_01400
   KEGG R01863; MetaNetX MNXR103347

6. Deoxyinosine:orthophosphate ribosyltransferase, EC 2.4.2.2, 2.4.2.4
   Phosphate + Deoxyinosine <=> HYXN + deoxyribose-1-phosphate  (cytosol)
   Genes: NOEMGP_01400 or NOEMGP_05580
   KEGG R02748; MetaNetX MNXR103348

7. deoxyuridine:orthophosphate 2-deoxy-D-ribosyltransferase, EC 2.4.2.2, 2.4.2.4
   Phosphate + Deoxyuridine <=> Uracil + deoxyribose-1-phosphate  (cytosol)
   Genes: NOEMGP_01400 or NOEMGP_05580
   KEGG R02484; MetaNetX MNXR97818

8. purine-nucleoside:phosphate ribosyltransferase, EC 2.4.2.1
   Phosphate + Nebularine <=> Ribose 1-phosphate + Purine  (cytosol)
   Genes: NOEMGP_01400
   KEGG R08368; MetaNetX MNXR103350

9. N-Ribosylnicotinamide:orthophosphate ribosyltransferase, EC 2.4.2.1
   Phosphate + N-Ribosylnicotinamide => H+ + Ribose 1-phosphate + Nicotinamide  (cytosol)
   Genes: NOEMGP_01400
   KEGG R02294; MetaNetX MNXR103048

10. Nicotinate D-ribonucleoside:orthophosphate ribosyltransferase, EC 2.4.2.1
   Phosphate + Nicotinate D-ribonucleoside => H+ + Ribose 1-phosphate + Niacin  (cytosol)
   Genes: NOEMGP_01400
   KEGG R02295; MetaNetX MNXR102011

11. Xanthosine:orthophosphate ribosyltransferase, EC 2.4.2.1
   Phosphate + Xanthosine => Ribose 1-phosphate + XAN  (cytosol)
   Genes: NOEMGP_01400
   KEGG R02297; MetaNetX MNXR103349